Microbial metabolism in diverse environments - Delftia sp. HK171 (part 2 of 3)
KEGG pathway dhk01120
Organism: Delftia sp. HK171 (Prokaryotes > Bacteria > Betaproteobacteria > Delftia)
Projected from a reference pathway through KEGG orthologs, so not all of it need apply to this organism.

Further reactions:
* 5-Aminopentanoate <=> 5-Oxopentanoate. 5-Aminopentanoate + 2-Oxoglutarate <=> 5-Oxopentanoate + L-Glutamate (R02274, EC 2.6.1.48). Catalysed by 4-aminobutyrate aminotransferase / (S)-3-amino-2-methylpropionate transaminase / 5-aminovalerate transaminase: BO996_02310.
* 5-Oxopentanoate <=> Glutarate. 5-Oxopentanoate + NAD+ + H2O <=> Glutarate + NADH + H+ (R02401, EC 1.2.1.20). Catalysed by succinate-semialdehyde dehydrogenase / glutarate-semialdehyde dehydrogenase: gabD (BO996_02490), gabD (BO996_10935), gabD (BO996_23250), BO996_26745.
* Glutarate <=> Glutaryl-CoA. Glutarate + Succinyl-CoA <=> Glutaryl-CoA + Succinate (R13035, EC 2.8.3.-). Catalysed by glutaryl-CoA transferase: BO996_02130, BO996_10275.
* L-Lysine <=> D-Lysine (R00460, EC 5.1.1.10). Catalysed by amino-acid racemase: BO996_20365.
* Delta1-Piperideine-2-carboxylate <=> L-Pipecolate. L-Pipecolate + NADP+ <=> Delta1-Piperideine-2-carboxylate + NADPH + H+ (R02203, EC 1.5.1.1). Catalysed by 1-piperideine-2-carboxylate/1-pyrroline-2-carboxylate reductase [NAD(P)H]: BO996_10010.
* 2-Oxoadipate <=> (R)-2-Hydroxyglutarate. 2-Oxoadipate + Oxygen <=> (R)-2-Hydroxyglutarate + CO2 (R13011, EC 1.13.11.93). Catalysed by 2-oxoadipate dioxygenase/decarboxylase: BO996_26480.
* (R)-2-Hydroxyglutarate <=> 2-Oxoglutarate (R13036, EC 1.1.-.-). Catalysed by (R)-2-hydroxyglutarate dehydrogenase: BO996_20905.
* trans-Cinnamate <=> cis-3-(3-Carboxyethenyl)-3,5-cyclohexadiene-1,2-diol. trans-Cinnamate + Oxygen + NADH + H+ <=> cis-3-(3-Carboxyethenyl)-3,5-cyclohexadiene-1,2-diol + NAD+ (R06783, EC 1.14.12.19). Catalysed by 3-phenylpropionate/trans-cinnamate dioxygenase ferredoxin reductase component: BO996_10970.
* trans-3-Hydroxycinnamate <=> trans-2,3-Dihydroxycinnamate. trans-3-Hydroxycinnamate + Oxygen + NADH + H+ <=> trans-2,3-Dihydroxycinnamate + H2O + NAD+ (R06787, EC 1.14.13.127). Catalysed by 3-(3-hydroxy-phenyl)propionate hydroxylase: BO996_00370, BO996_18345.
* p-Tolualdehyde <=> Toluate. p-Tolualdehyde + NADP+ + H2O <=> Toluate + NADPH + H+ (R05289, EC 1.2.1.28). Catalysed by benzaldehyde dehydrogenase (NAD): BO996_23480.
* 2-Methylbenzaldehyde <=> o-Toluate. 2-Methylbenzaldehyde + NADP+ + H2O <=> o-Toluate + NADPH + H+ (R05663, EC 1.2.1.28). Catalysed by benzaldehyde dehydrogenase (NAD): BO996_23480.
* 3-Methylbenzaldehyde <=> m-Methylbenzoate. 3-Methylbenzaldehyde + NADP+ + H2O <=> m-Methylbenzoate + NADPH + H+ (R05664, EC 1.2.1.28). Catalysed by benzaldehyde dehydrogenase (NAD): BO996_23480.
* Acetate <=> Acetyl-CoA. ATP + Acetate + CoA <=> AMP + Diphosphate + Acetyl-CoA (R00235, EC 6.2.1.1). Catalysed by acetyl-CoA synthetase: BO996_08310, BO996_12685.
* 10-Formyltetrahydrofolate <=> 5,10-Methenyltetrahydrofolate. 5,10-Methenyltetrahydrofolate + H2O <=> 10-Formyltetrahydrofolate + H+ (R01655, EC 3.5.4.9). Catalysed by methylenetetrahydrofolate dehydrogenase (NADP+) / methenyltetrahydrofolate cyclohydrolase: BO996_18200.
* 5,10-Methenyltetrahydrofolate <=> 5,10-Methylenetetrahydrofolate. 5,10-Methylenetetrahydrofolate + NADP+ <=> 5,10-Methenyltetrahydrofolate + NADPH (R01220, EC 1.5.1.5). Catalysed by methylenetetrahydrofolate dehydrogenase (NADP+) / methenyltetrahydrofolate cyclohydrolase: BO996_18200.
* 5,10-Methylenetetrahydrofolate <=> 5-Methyltetrahydrofolate. 5-Methyltetrahydrofolate + NAD+ <=> 5,10-Methylenetetrahydrofolate + NADH + H+ (R07168, EC 1.5.1.54). Catalysed by methylenetetrahydrofolate reductase (NADH): BO996_27785.
* (2R)-3-Sulfolactate <=> 3-Sulfopyruvate. (2R)-3-Sulfolactate + NAD+ <=> 3-Sulfopyruvate + NADH + H+ (R07136, EC 1.1.1.37). Catalysed by malate dehydrogenase: BO996_11345.
* L-Aspartate <=> 4-Phospho-L-aspartate. ATP + L-Aspartate <=> ADP + 4-Phospho-L-aspartate (R00480, EC 2.7.2.4). Catalysed by aspartate kinase: BO996_11755.
* 4-Phospho-L-aspartate <=> L-Aspartate 4-semialdehyde. L-Aspartate 4-semialdehyde + Orthophosphate + NADP+ <=> 4-Phospho-L-aspartate + NADPH + H+ (R02291, EC 1.2.1.11). Catalysed by aspartate-semialdehyde dehydrogenase: BO996_24195.
* 3-Oxopropanoate <=> Acetyl-CoA. 3-Oxopropanoate + CoA + NAD+ <=> Acetyl-CoA + CO2 + NADH + H+ (R00705, EC 1.2.1.18, 1.2.1.27). Catalysed by malonate-semialdehyde dehydrogenase (acetylating) / methylmalonate-semialdehyde dehydrogenase: BO996_04980, BO996_16790.
* 3-Oxopropanoate <=> Acetyl-CoA. 3-Oxopropanoate + CoA + NADP+ <=> Acetyl-CoA + CO2 + NADPH + H+ (R00706, EC 1.2.1.18). Catalysed by malonate-semialdehyde dehydrogenase (acetylating) / methylmalonate-semialdehyde dehydrogenase: BO996_04980, BO996_16790.
* D-Fructose 6-phosphate <=> D-Fructose 1,6-bisphosphate. ATP + D-Fructose 6-phosphate <=> ADP + D-Fructose 1,6-bisphosphate (R00756, EC 2.7.1.11). Catalysed by ATP-dependent phosphofructokinase / diphosphate-dependent phosphofructokinase: BO996_24275.
* (S)-Malate <=> Pyruvate + CO2. (S)-Malate + NADP+ <=> Pyruvate + CO2 + NADPH + H+ (R00216, EC 1.1.1.40). Catalysed by malate dehydrogenase (oxaloacetate-decarboxylating)(NADP+): BO996_03135, BO996_09785.
* Benzaldehyde <=> Benzoate. Benzaldehyde + NAD+ + H2O <=> Benzoate + NADH + H+ (R01419, EC 1.2.1.28). Catalysed by benzaldehyde dehydrogenase (NAD): BO996_23480.
* Acetaldehyde <=> Acetate. Acetaldehyde + NAD+ + H2O <=> Acetate + NADH + H+ (R00710, EC 1.2.1.3). Catalysed by aldehyde dehydrogenase (NAD+): BO996_01315, BO996_22350.
* Acetate <=> Acetyl-CoA. ATP + Acetate + CoA <=> ADP + Acetyl-CoA + Orthophosphate (R00229, EC 6.2.1.13). Catalysed by acetate---CoA ligase (ADP-forming): BO996_05575, BO996_07015, BO996_08300, BO996_12720.
* Acetaldehyde <=> Acetate. Acetaldehyde + NADP+ + H2O <=> Acetate + NADPH + H+ (R00711, EC 1.2.1.-). Catalysed by aldehyde dehydrogenase: BO996_26390.
* Glycolaldehyde <=> Glycolate. Glycolaldehyde + NAD+ + H2O <=> Glycolate + NADH + H+ (R01333, EC 1.2.1.21). Catalysed by lactaldehyde dehydrogenase / glycolaldehyde dehydrogenase: BO996_01520.
* Glycolate <=> Glyoxylate. Glycolate + NADP+ <=> Glyoxylate + NADPH + H+ (R00465, EC 1.1.1.79). Catalysed by glyoxylate/hydroxypyruvate/2-ketogluconate reductase: BO996_21530; glyoxylate/hydroxypyruvate reductase: BO996_07165, BO996_26350, BO996_28025.
* Glycolate <=> Glyoxylate. Glycolate + Oxygen <=> Glyoxylate + Hydrogen peroxide (R00475, EC 1.1.3.15). Catalysed by glycolate dehydrogenase FAD-linked subunit: BO996_05495; glycolate dehydrogenase FAD-binding subunit: BO996_01455; glycolate dehydrogenase iron-sulfur subunit: BO996_01445.
* Glycolate <=> Glyoxylate. Glycolate + Acceptor <=> Glyoxylate + Reduced acceptor (R00476, EC 1.1.99.14). Catalysed by glycolate dehydrogenase FAD-linked subunit: BO996_05495; glycolate dehydrogenase FAD-binding subunit: BO996_01455; glycolate dehydrogenase iron-sulfur subunit: BO996_01445.
* Succinate <=> Succinyl-CoA. Succinyl-CoA + Acetate <=> Acetyl-CoA + Succinate (R10343, EC 2.8.3.18). Catalysed by succinyl-CoA:acetate CoA-transferase: BO996_02580.
* Fumarate + Acetoacetate <=> 4-Fumarylacetoacetate. Acetoacetate + Fumarate <=> 4-Fumarylacetoacetate + H2O (R01364, EC 3.7.1.2). Catalysed by fumarylacetoacetase: BO996_09440; fumarylacetoacetate (FAA) hydrolase: BO996_05765.
* (S)-Malate <=> Glyoxylate. (S)-Malate + CoA <=> Acetyl-CoA + H2O + Glyoxylate (R00472, EC 2.3.3.9). Catalysed by malate synthase: BO996_03385.
* Pyruvate <=> Phosphoenolpyruvate. ATP + Pyruvate <=> ADP + Phosphoenolpyruvate (R00200, EC 2.7.1.40). Catalysed by pyruvate kinase: BO996_04710.
* Phosphonoacetaldehyde <=> Acetaldehyde. Phosphonoacetaldehyde + H2O <=> Acetaldehyde + Orthophosphate (R00747, EC 3.11.1.1). Catalysed by phosphonoacetaldehyde hydrolase: BO996_11275.
* Pyruvate <=> Acetyl-CoA. Pyruvate + CoA + NAD+ <=> Acetyl-CoA + CO2 + NADH + H+ (R00209, EC 1.2.1.104). Catalysed by pyruvate dehydrogenase E1 component: BO996_11685, BO996_18185; dihydrolipoyl dehydrogenase: BO996_15795, BO996_18175, BO996_18385; pyruvate dehydrogenase E2 component (dihydrolipoyllysine-residue acetyltransferase): BO996_18180.
* Pyruvate + Succinate semialdehyde <=> 2,4-Dihydroxyhept-2-enedioate. Succinate semialdehyde + Pyruvate <=> 2,4-Dihydroxyhept-2-enedioate (R01647, EC 4.1.2.52). Catalysed by 4-hydroxy-2-oxoheptanedioate aldolase: BO996_01525, BO996_02495, BO996_10930.
* Succinate semialdehyde <=> Succinate. Succinate semialdehyde + NAD+ + H2O <=> Succinate + NADH + H+ (R00713, EC 1.2.1.16). Catalysed by succinate-semialdehyde dehydrogenase / glutarate-semialdehyde dehydrogenase: gabD, BO996_26745.
* Succinate semialdehyde <=> Succinate. Succinate semialdehyde + NADP+ + H2O <=> Succinate + NADPH + H+ (R00714, EC 1.2.1.16, 1.2.1.79). Catalysed by succinate-semialdehyde dehydrogenase / glutarate-semialdehyde dehydrogenase: gabD, BO996_26745.
* (S)-3-Hydroxybutanoyl-CoA <=> Acetoacetyl-CoA. (S)-3-Hydroxybutanoyl-CoA + NADP+ <=> Acetoacetyl-CoA + NADPH + H+ (R01976, EC 1.1.1.157). Catalysed by 3-hydroxybutyryl-CoA dehydrogenase: BO996_06115, BO996_15075, BO996_28010.
* 4-Methylcatechol <=> 3-Methyl-cis,cis-hexadienedioate. 4-Methylcatechol + Oxygen <=> 3-Methyl-cis,cis-hexadienedioate (R05299, EC 1.13.11.1). Catalysed by catechol 1,2-dioxygenase: BO996_08835.
* 3-Methyl-cis,cis-hexadienedioate <=> 3-Methylmuconolactone (R09229, EC 5.5.1.1). Catalysed by muconate cycloisomerase: BO996_08850.
* Oxaloacetate <=> Phosphoenolpyruvate. GTP + Oxaloacetate <=> GDP + Phosphoenolpyruvate + CO2 (R00431, EC 4.1.1.32). Catalysed by phosphoenolpyruvate carboxykinase (GTP): BO996_02420.
* Oxaloacetate <=> Phosphoenolpyruvate. ITP + Oxaloacetate <=> IDP + Phosphoenolpyruvate + CO2 (R00726, EC 4.1.1.32). Catalysed by phosphoenolpyruvate carboxykinase (GTP): BO996_02420.
* Adipyl-CoA <=> 5-Carboxy-2-pentenoyl-CoA. Adipyl-CoA + FAD <=> 5-Carboxy-2-pentenoyl-CoA + FADH2 (R06943, EC 1.3.99.-). Catalysed by acyl-CoA dehydrogenase: BO996_02115, BO996_05950.
* L-Glutamate <=> L-Glutamine. 2 L-Glutamate + NADP+ <=> L-Glutamine + 2-Oxoglutarate + NADPH + H+ (R00114, EC 1.4.1.13). Catalysed by glutamate synthase (NADPH) large chain: BO996_25880; glutamate synthase (NADPH) small chain: gltD.
* L-Glutamate <=> 2-Oxoglutarate. L-Glutamate + NAD+ + H2O <=> 2-Oxoglutarate + Ammonia + NADH + H+ (R00243, EC 1.4.1.3). Catalysed by glutamate dehydrogenase (NAD(P)+): BO996_01940.
* 2-Oxoglutarate <=> Succinyl-CoA. 2-Oxoglutarate + CoA + NAD+ <=> Succinyl-CoA + CO2 + NADH + H+ (R08549, EC 1.2.1.105). Catalysed by 2-oxoglutarate dehydrogenase E1 component: BO996_15785; dihydrolipoyl dehydrogenase: BO996_15795, BO996_18175, BO996_18385; 2-oxoglutarate dehydrogenase E2 component (dihydrolipoamide succinyltransferase): BO996_15790.
* 4-Aminobutanoate <=> Succinate semialdehyde. 4-Aminobutanoate + 2-Oxoglutarate <=> Succinate semialdehyde + L-Glutamate (R01648, EC 2.6.1.19). Catalysed by 4-aminobutyrate aminotransferase: BO996_23245; 4-aminobutyrate aminotransferase / (S)-3-amino-2-methylpropionate transaminase / 5-aminovalerate transaminase: BO996_02310.
* L-Glutamate <=> L-Glutamyl-tRNA(Glu). tRNA(Glu) + L-Glutamate + ATP <=> L-Glutamyl-tRNA(Glu) + Diphosphate + AMP (R05578, EC 6.1.1.17). Catalysed by glutamyl-tRNA synthetase: BO996_21735.
* L-Glutamyl-tRNA(Glu) <=> (S)-4-Amino-5-oxopentanoate. L-Glutamyl-tRNA(Glu) + NADPH + H+ <=> (S)-4-Amino-5-oxopentanoate + tRNA(Glu) + NADP+ (R04109, EC 1.2.1.70). Catalysed by glutamyl-tRNA reductase: BO996_25490.
* (S)-4-Amino-5-oxopentanoate <=> 5-Aminolevulinate. 5-Aminolevulinate <=> (S)-4-Amino-5-oxopentanoate (R02272, EC 5.4.3.8). Catalysed by glutamate-1-semialdehyde 2,1-aminomutase: BO996_07870.
* 5-Aminolevulinate <=> Porphobilinogen. 2 5-Aminolevulinate <=> Porphobilinogen + 2 H2O (R00036, EC 4.2.1.24). Catalysed by porphobilinogen synthase: BO996_01045.
* Hydroxymethylbilane <=> Uroporphyrinogen III. Hydroxymethylbilane <=> Uroporphyrinogen III + H2O (R03165, EC 4.2.1.75). Catalysed by uroporphyrinogen-III synthase: BO996_10405.
* Uroporphyrinogen III <=> Precorrin 2. 2 S-Adenosyl-L-methionine + Uroporphyrinogen III <=> 2 S-Adenosyl-L-homocysteine + Precorrin 2 (R03194, EC 2.1.1.107). Catalysed by uroporphyrin-III C-methyltransferase: BO996_11055; uroporphyrin-III C-methyltransferase: BO996_10400.
* Isocitrate <=> Glyoxylate. Isocitrate <=> Succinate + Glyoxylate (R00479, EC 4.1.3.1). Catalysed by isocitrate/methylisocitrate lyase: BO996_20960.
* 3-Phospho-D-glycerate <=> 3-Phosphonooxypyruvate. 3-Phospho-D-glycerate + NAD+ <=> 3-Phosphonooxypyruvate + NADH + H+ (R01513, EC 1.1.1.95). Catalysed by D-3-phosphoglycerate dehydrogenase / 2-oxoglutarate reductase: BO996_01210, BO996_07035, BO996_16055, BO996_19070, BO996_27155.
* D-Fructose 6-phosphate <=> D-Fructose 1,6-bisphosphate. Diphosphate + D-Fructose 6-phosphate <=> Orthophosphate + D-Fructose 1,6-bisphosphate (R00764, EC 2.7.1.90). Catalysed by ATP-dependent phosphofructokinase / diphosphate-dependent phosphofructokinase: BO996_24275.
* D-Ribose 5-phosphate <=> 5-Phospho-alpha-D-ribose 1-diphosphate. ATP + D-Ribose 5-phosphate <=> AMP + 5-Phospho-alpha-D-ribose 1-diphosphate (R01049, EC 2.7.6.1). Catalysed by ribose-phosphate pyrophosphokinase: BO996_25285.
* N6-Hydroxy-L-lysine <=> N6-Acetyl-N6-hydroxy-L-lysine. Acetyl-CoA + N6-Hydroxy-L-lysine <=> CoA + N6-Acetyl-N6-hydroxy-L-lysine (R03168, EC 2.3.1.102). Catalysed by acetyl CoA:N6-hydroxylysine acetyl transferase: BO996_21580.
* Delta1-Piperideine-2-carboxylate <=> L-Pipecolate. L-Pipecolate + NAD+ <=> Delta1-Piperideine-2-carboxylate + NADH + H+ (R02201, EC 1.5.1.1). Catalysed by 1-piperideine-2-carboxylate/1-pyrroline-2-carboxylate reductase [NAD(P)H]: BO996_10010.
* L-Serine <=> O-Acetyl-L-serine. L-Serine + Acetyl-CoA <=> O-Acetyl-L-serine + CoA (R00586, EC 2.3.1.30). Catalysed by serine O-acetyltransferase: BO996_10750, BO996_27110.
* Hydrogen sulfide + O-Acetyl-L-serine <=> Acetate + L-Cysteine. O-Acetyl-L-serine + Hydrogen sulfide <=> L-Cysteine + Acetate (R00897, EC 2.5.1.47). Catalysed by cysteine synthase: BO996_07255, BO996_23775.
* L-Serine <=> 5,10-Methylenetetrahydromethanopterin. L-Serine + 5,6,7,8-Tetrahydromethanopterin <=> 5,10-Methylenetetrahydromethanopterin + Glycine + H2O (R09099, EC 2.1.2.1). Catalysed by glycine hydroxymethyltransferase: glyA, BO996_16890.
* 2-Phospho-D-glycerate <=> 3-Phospho-D-glycerate (R01518, EC 5.4.2.11). Catalysed by 2,3-bisphosphoglycerate-dependent phosphoglycerate mutase: gpmA (BO996_08570); 2,3-bisphosphoglycerate-dependent phosphoglycerate mutase: BO996_06315.
* alpha-D-Glucose 6-phosphate <=> beta-D-Fructose 6-phosphate (R02740, EC 5.3.1.9). Catalysed by glucose-6-phosphate isomerase: BO996_26080, BO996_26535.
* 4-Maleylacetoacetate <=> 4-Fumarylacetoacetate (R03181, EC 5.2.1.2). Catalysed by maleylacetoacetate isomerase: BO996_16270.
* 2,5-Dihydroxybenzoate <=> Maleylpyruvate. 2,5-Dihydroxybenzoate + Oxygen <=> Maleylpyruvate (R02656, EC 1.13.11.4). Catalysed by gentisate 1,2-dioxygenase: BO996_16825.
* Maleylpyruvate <=> 3-Fumarylpyruvate (R03868, EC 5.2.1.4). Catalysed by maleylpyruvate isomerase: BO996_16815.
* 3-Fumarylpyruvate <=> Fumarate + Pyruvate. 3-Fumarylpyruvate + H2O <=> Fumarate + Pyruvate (R01085, EC 3.7.1.20). Catalysed by fumarylpyruvate hydrolase: BO996_16265, BO996_16820.
* 3,4-Dihydroxybenzoate <=> 4-Carboxy-2-hydroxymuconate semialdehyde. 3,4-Dihydroxybenzoate + Oxygen <=> 4-Carboxy-2-hydroxymuconate semialdehyde (R01632, EC 1.13.11.8). Catalysed by protocatechuate 4,5-dioxygenase, alpha chain: BO996_04635, BO996_17340, BO996_20105; protocatechuate 4,5-dioxygenase, beta chain: BO996_04630, BO996_17335, BO996_20100.
* Formate <=> CO2. Formate + NAD+ <=> H+ + CO2 + NADH (R00519, EC 1.17.1.9). Catalysed by formate dehydrogenase major subunit: BO996_08810, BO996_15770, BO996_15775; formate dehydrogenase iron-sulfur subunit: BO996_08805, BO996_15765; formate dehydrogenase subunit delta: BO996_08815; formate dehydrogenase subunit gamma: BO996_15760.
* 4-Hydroxybenzoate <=> 3,4-Dihydroxybenzoate. 4-Hydroxybenzoate + Oxygen + NADPH + H+ <=> 3,4-Dihydroxybenzoate + NADP+ + H2O (R01298, EC 1.14.13.2). Catalysed by p-hydroxybenzoate 3-monooxygenase: BO996_19555.
* Benzoyl-CoA <=> 2,3-Epoxy-2,3-dihydrobenzoyl-CoA. Benzoyl-CoA + NADPH + H+ + Oxygen <=> 2,3-Epoxy-2,3-dihydrobenzoyl-CoA + NADP+ + H2O (R09555, EC 1.14.13.208). Catalysed by benzoyl-CoA 2,3-epoxidase subunit A: BO996_02635.
* 4-Hydroxybenzoate <=> 4-Hydroxybenzoyl-CoA. 4-Hydroxybenzoyl-CoA + H2O <=> 4-Hydroxybenzoate + CoA (R01301, EC 3.1.2.23). Catalysed by 4-hydroxybenzoyl-CoA thioesterase: BO996_20210.
* Benzoate <=> Benzoyl-CoA. ATP + Benzoate + CoA <=> AMP + Diphosphate + Benzoyl-CoA (R01422, EC 6.2.1.25). Catalysed by benzoate-CoA ligase: BO996_02615.
* 3-Hydroxybenzoate <=> 2,5-Dihydroxybenzoate. 3-Hydroxybenzoate + Oxygen + NADH + H+ <=> 2,5-Dihydroxybenzoate + NAD+ + H2O (R02589, EC 1.14.13.24). Catalysed by 3-hydroxybenzoate 6-monooxygenase: BO996_16830.
* S-(Hydroxymethyl)glutathione <=> S-Formylglutathione. S-(Hydroxymethyl)glutathione + NAD+ <=> S-Formylglutathione + NADH + H+ (R06983, EC 1.1.1.284). Catalysed by S-(hydroxymethyl)glutathione dehydrogenase / alcohol dehydrogenase: BO996_11285.
* S-Formylglutathione <=> Formate. S-Formylglutathione + H2O <=> Formate + Glutathione (R00527, EC 3.1.2.12). Catalysed by S-formylglutathione hydrolase: BO996_11280.
* 3-Hydroxybenzaldehyde <=> 3-Hydroxybenzoate. 3-Hydroxybenzaldehyde + NAD+ + H2O <=> 3-Hydroxybenzoate + NADH + H+ (R07667, EC 1.2.1.28). Catalysed by benzaldehyde dehydrogenase (NAD): BO996_23480.
* 4-Hydroxybenzaldehyde <=> 4-Hydroxybenzoate. 4-Hydroxybenzaldehyde + NAD+ + H2O <=> 4-Hydroxybenzoate + NADH + H+ (R01293, EC 1.2.1.28). Catalysed by benzaldehyde dehydrogenase (NAD): BO996_23480.
* D-Gluconic acid <=> 6-Phospho-D-gluconate. ATP + D-Gluconic acid <=> ADP + 6-Phospho-D-gluconate (R01737, EC 2.7.1.12). Catalysed by gluconokinase: BO996_17085.
* D-Gluconic acid <=> 2-Keto-D-gluconic acid. D-Gluconic acid + NADP+ <=> 2-Keto-D-gluconic acid + NADPH + H+ (R01739, EC 1.1.1.215). Catalysed by glyoxylate/hydroxypyruvate/2-ketogluconate reductase: BO996_21530.
* L-Aspartate 4-semialdehyde <=> (2S,4S)-4-Hydroxy-2,3,4,5-tetrahydrodipicolinate. L-Aspartate 4-semialdehyde + Pyruvate <=> (2S,4S)-4-Hydroxy-2,3,4,5-tetrahydrodipicolinate + H2O (R10147, EC 4.3.3.7). Catalysed by 4-hydroxy-tetrahydrodipicolinate synthase: BO996_23455, BO996_24065.
* 2-Hydroxy-5-carboxymethylmuconate semialdehyde <=> 5-Carboxymethyl-2-hydroxymuconate. 2-Hydroxy-5-carboxymethylmuconate semialdehyde + NADP+ + H2O <=> 5-Carboxymethyl-2-hydroxymuconate + NADPH + H+ (R04419, EC 1.1.1.312). Catalysed by 2-hydroxy-4-carboxymuconate semialdehyde hemiacetal dehydrogenase: BO996_20095.
* 2-Oxohept-3-enedioate <=> 2,4-Dihydroxyhept-2-enedioate. 2-Oxohept-3-enedioate + H2O <=> 2,4-Dihydroxyhept-2-enedioate (R04132, EC 4.2.1.-). Catalysed by 2-oxo-hept-3-ene-1,7-dioate hydratase: BO996_02485, BO996_08440.
* Pimeloyl-CoA <=> 6-Carboxyhex-2-enoyl-CoA. Pimeloyl-CoA + NAD+ <=> 6-Carboxyhex-2-enoyl-CoA + NADH + H+ (R05311, EC 1.3.1.62). Catalysed by pimeloyl-CoA dehydrogenase large subunit: BO996_07105; pimeloyl-CoA dehydrogenase small subunit: BO996_07110.
* 3-Hydroxypimeloyl-CoA <=> 3-Oxopimeloyl-CoA. 3-Hydroxypimeloyl-CoA + NAD+ <=> 3-Oxopimeloyl-CoA + NADH + H+ (R05305, EC 1.1.1.35). Catalysed by 3-hydroxyacyl-CoA dehydrogenase: BO996_06825, BO996_07095, BO996_15205.
* 3-Oxopimeloyl-CoA <=> Glutaryl-CoA. 3-Oxopimeloyl-CoA + CoA <=> Glutaryl-CoA + Acetyl-CoA (R05586, EC 2.3.1.16). Catalysed by acetyl-CoA acyltransferase: BO996_07100, BO996_15210, BO996_21985, BO996_03555, BO996_06830.
* Xanthine <=> Urate. Xanthine + NAD+ + H2O <=> Urate + NADH + H+ (R02103, EC 1.17.1.4). Catalysed by xanthine dehydrogenase YagR molybdenum-binding subunit: BO996_17350; xanthine dehydrogenase YagS FAD-binding subunit: BO996_17355; xanthine dehydrogenase small subunit: BO996_27750; xanthine dehydrogenase large subunit: BO996_27745; xanthine dehydrogenase YagT iron-sulfur-binding subunit: BO996_17360.
* 5-Hydroxyisourate <=> 5-Hydroxy-2-oxo-4-ureido-2,5-dihydro-1H-imidazole-5-carboxylate. 5-Hydroxyisourate + H2O <=> 5-Hydroxy-2-oxo-4-ureido-2,5-dihydro-1H-imidazole-5-carboxylate (R06601, EC 3.5.2.17). Catalysed by 5-hydroxyisourate hydrolase: BO996_09870.
* (S)-Allantoin <=> Allantoate. (S)-Allantoin + H2O <=> Allantoate (R02425, EC 3.5.2.5). Catalysed by allantoinase: BO996_09805.
* Urea <=> HCO3- + Ammonia. Urea + 2 H2O <=> HCO3- + 2 Ammonia (R13420, EC 3.5.1.5). Catalysed by urease subunit alpha: BO996_06035; urease subunit beta: BO996_06040; urease subunit gamma: BO996_06050.
* Ammonia <=> L-Glutamine. ATP + L-Glutamate + Ammonia <=> ADP + Orthophosphate + L-Glutamine (R00253, EC 6.3.1.2). Catalysed by glutamine synthetase: BO996_23010.
* Urate <=> 5-Hydroxyisourate. Urate + NADH + H+ + Oxygen <=> 5-Hydroxyisourate + NAD+ + H2O (R09514, EC 1.14.13.113). Catalysed by FAD-dependent urate hydroxylase: BO996_00600.
* Acrylic acid <=> Acrylamide. Acrylic acid + Ammonia <=> Acrylamide + H2O (R05551, EC 3.5.1.4). Catalysed by amidase: BO996_13050, amiE (BO996_16520), BO996_24620.
* Sulfite <=> Sulfate. Sulfite + Oxygen + H2O <=> Sulfate + Hydrogen peroxide (R00533, EC 1.8.3.1). Catalysed by sulfite oxidase: BO996_02720.
* O-Succinyl-L-homoserine + Hydrogen sulfide <=> L-Homocysteine + Succinate (R01288, EC 2.5.1.-). Catalysed by O-succinylhomoserine sulfhydrylase: BO996_21740.
* Hydrogen sulfide <=> Polysulfide. n Hydrogen sulfide + n Quinone <=> Polysulfide + n Hydroquinone (R10152, EC 1.8.5.4). Catalysed by sulfide:quinone oxidoreductase: BO996_10900.
* 3-Oxoadipate <=> 3-Oxoadipyl-CoA. Succinyl-CoA + 3-Oxoadipate <=> Succinate + 3-Oxoadipyl-CoA (R02990, EC 2.8.3.6). Catalysed by 3-oxoadipate CoA-transferase, alpha subunit: BO996_25895; 3-oxoadipate CoA-transferase, beta subunit: BO996_25900.
* Anthranilate <=> Anthraniloyl-CoA. ATP + Anthranilate + CoA <=> AMP + Diphosphate + Anthraniloyl-CoA (R00982, EC 6.2.1.32). Catalysed by 2-aminobenzoate-CoA ligase: BO996_20215.
* Anthraniloyl-CoA <=> 2-Amino-5-oxocyclohex-1-enecarbonyl-CoA. Anthraniloyl-CoA + Oxygen + 2 NADH + 2 H+ <=> 2-Amino-5-oxocyclohex-1-enecarbonyl-CoA + H2O + 2 NAD+ (R03998, EC 1.14.13.40). Catalysed by anthraniloyl-CoA monooxygenase: BO996_20235.
* Anthraniloyl-CoA <=> 2-Amino-5-oxocyclohex-1-enecarbonyl-CoA. Anthraniloyl-CoA + Oxygen + 2 NADPH + 2 H+ <=> 2-Amino-5-oxocyclohex-1-enecarbonyl-CoA + H2O + 2 NADP+ (R03999, EC 1.14.13.40). Catalysed by anthraniloyl-CoA monooxygenase: BO996_20235.
* Thiosulfate <=> Sulfite. Thiosulfate + Cyanide ion <=> Sulfite + Thiocyanate (R01931, EC 2.8.1.1). Catalysed by thiosulfate/3-mercaptopyruvate sulfurtransferase: BO996_10435, BO996_12065, BO996_23750.
* Thiosulfate <=> Tetrathionate. Tetrathionate + 2 e- <=> 2 Thiosulfate (R10150). Catalysed by tetrathionate reductase subunit C: BO996_18925.
* Parapyruvate <=> Pyruvate. Parapyruvate <=> 2 Pyruvate (R00008, EC 4.1.3.17). Catalysed by 4-hydroxy-4-methyl-2-oxoglutarate aldolase: BO996_19075, BO996_20115.
* D-Glucose 1-phosphate <=> UDP-glucose. UTP + D-Glucose 1-phosphate <=> Diphosphate + UDP-glucose (R00289, EC 2.7.7.9). Catalysed by UTP--glucose-1-phosphate uridylyltransferase: BO996_10325.
* 4-Carboxy-4-hydroxy-2-oxoadipate <=> Pyruvate + Oxaloacetate. 4-Carboxy-4-hydroxy-2-oxoadipate <=> Oxaloacetate + Pyruvate (R00350, EC 4.1.3.17). Catalysed by 4-hydroxy-4-methyl-2-oxoglutarate aldolase: BO996_19075, BO996_20115.
* O-Phospho-L-serine <=> L-Serine. O-Phospho-L-serine + H2O <=> L-Serine + Orthophosphate (R00582, EC 3.1.3.3). Catalysed by phosphoserine phosphatase: BO996_13130.
* (R)-Lactate <=> Pyruvate. (R)-Lactate + NAD+ <=> Pyruvate + NADH + H+ (R00704, EC 1.1.1.28). Catalysed by D-lactate dehydrogenase (quinone): BO996_15340.
